isoprene biosynthesis II (engineered) in Lactiplantibacillus plantarum WCFS1
Subsystem of LPL_RA8 (Devlin-Moyer/macaw), a genome-scale metabolic model of Lactiplantibacillus plantarum WCFS1. It holds 6 reactions and 5 genes.

reaction | equation | compartment | EC | gene rule | PMID
ACETYL-COA-ACETYLTRANSFER-RXN: acetyl-CoA acetyltransferase;acetyl-CoA C-acetyltransferase;acetoacetyl-CoA beta-ketothiolase;acetoacetyl-CoA thiolase | 2 acetyl-CoA <=> acetoacetyl-CoA + CoA | system | 2.3.1.9 | lp_0447 | -
HYDROXYMETHYLGLUTARYL-COA-SYNTHASE-RXN: hydroxymethylglutaryl-CoA synthase;hydroxymethyl glutaryl-CoA synthase;hydroxymethylglutaryl CoA synthase | acetoacetyl-CoA + acetyl-CoA + H2O <=> (S)-3-hydroxy-3-methylglutaryl-CoA + CoA + H+ | system | 2.3.3.10 | lp_2067 | -
1.1.1.34-RXN: hydroxymethylglutaryl-CoA reductase;3-hydroxy-3-methylglutaryl coenzyme A reductase;3-hydroxy-3methylglutary-CoA reductase;3-hydroxy-3-methylglutaryl-coenzyme A reductase;3-hydroxy-3-methylglutaryl-CoA reductase | CoA + (R)-mevalonate + 2 NADP+ <=> (S)-3-hydroxy-3-methylglutaryl-CoA + 2 NADPH + 2 H+ | system | 1.1.1.34 | lp_0447 | -
MEVALONATE-KINASE-RXN: mevalonate kinase | ATP + (R)-mevalonate <=> ADP + (R)-mevalonate 5-phosphate + H+ | system | 2.7.1.36 | lp_1735 | -
DIPHOSPHOMEVALONTE-DECARBOXYLASE-RXN: diphosphomevalonate decarboxylase;mevalonate diphosphate decarboxylase | ATP + (R)-mevalonate diphosphate => ADP + CO2 + isopentenyl diphosphate + phosphate | system | 4.1.1.33 | lp_1734 | -
IPPISOM-RXN: isopentenyl pyrophosphate isomerase;isopentenyl diphosphate isomerase;IPP isomerase;isopentenyl-diphosphate delta-isomerase;isopentenyl-diphosphate Delta-isomerase | isopentenyl diphosphate <=> dimethylallyl diphosphate | system | 5.3.3.2 | lp_1732 | -